A KEGG organism pathway
Organism: Methanococcus maripaludis DSM 2067 (Prokaryotes > Archaea > Methanobacteriota > Methanococcus) (part 3 of 4)
Derived from the reference map by orthology, which does not show that the pathway is active here.

Reaction sequence 36 (genes listed for only part of it):
Step 9: Protoporphyrinogen IX <=> Protoporphyrin. Reaction R03222 or R09489 or R12605. No gene is listed for this step.
Step 10: Protoporphyrin <=> Heme. Reaction R00310. No gene is listed for this step.

Reaction sequence 37 (genes listed for only part of it):
Step 1: 3-Methyl-2-oxobutanoic acid <=> 2-Dehydropantoate. Reaction R01226. No gene is listed for this step.
Step 2: 2-Dehydropantoate <=> (R)-Pantoate. (R)-Pantoate + NADP+ <=> 2-Dehydropantoate + NADPH + H+ (R02472, EC 1.1.1.169). Catalysed by 2-dehydropantoate 2-reductase: panE (MMJJ_03050).
Step 3: (R)-Pantoate <=> (R)-4-Phosphopantoate. ATP + (R)-Pantoate <=> ADP + (R)-4-Phosphopantoate (R09378, EC 2.7.1.169). Catalysed by pantoate kinase: MMJJ_06390.
Step 4: (R)-4-Phosphopantoate <=> D-4'-Phosphopantothenate. ATP + (R)-4-Phosphopantoate + beta-Alanine <=> AMP + Diphosphate + D-4'-Phosphopantothenate (R09379, EC 6.3.2.36). Catalysed by 4-phosphopantoate---beta-alanine ligase: MMJJ_15360.
Step 5: D-4'-Phosphopantothenate <=> (R)-4'-Phosphopantothenoyl-L-cysteine. CTP + D-4'-Phosphopantothenate + L-Cysteine <=> CMP + Diphosphate + (R)-4'-Phosphopantothenoyl-L-cysteine (R04231, EC 6.3.2.5). Catalysed by phosphopantothenoylcysteine decarboxylase / phosphopantothenate---cysteine ligase: coaBC_2 (MMJJ_12300).
Step 6: (R)-4'-Phosphopantothenoyl-L-cysteine <=> Pantetheine 4'-phosphate. (R)-4'-Phosphopantothenoyl-L-cysteine <=> Pantetheine 4'-phosphate + CO2 (R03269, EC 4.1.1.36). Catalysed by phosphopantothenoylcysteine decarboxylase / phosphopantothenate---cysteine ligase: coaBC_2.
Step 7: Pantetheine 4'-phosphate <=> Dephospho-CoA. ATP + Pantetheine 4'-phosphate <=> Diphosphate + Dephospho-CoA (R03035, EC 2.7.7.3). Catalysed by pantetheine-phosphate adenylyltransferase: MMJJ_17520.
Step 8: Dephospho-CoA <=> CoA. GTP + Dephospho-CoA <=> GDP + CoA (R12608, EC 2.7.1.237). Catalysed by GTP-dependent dephospho-CoA kinase: MMJJ_05890.

Reaction sequence 38 (genes listed for only part of it):
Step 1: Uroporphyrinogen III <=> Precorrin 2. Reaction R03194 (sumT), as in step 1 of reaction sequence 2.
Step 2: Precorrin 2 <=> Precorrin 3A. S-Adenosyl-L-methionine + Precorrin 2 <=> S-Adenosyl-L-homocysteine + Precorrin 3A + H+ (R03948, EC 2.1.1.130). Catalysed by precorrin-2/cobalt-factor-2 C20-methyltransferase: cbiL.
Step 3: Precorrin 3A <=> Precorrin 3B. Reaction R05217. No gene is listed for this step.
Step 4: Precorrin 3B <=> Precorrin 4. S-Adenosyl-L-methionine + Precorrin 3B <=> S-Adenosyl-L-homocysteine + Precorrin 4 (R05180, EC 2.1.1.131). Catalysed by precorrin-3B C17-methyltransferase / cobalt-factor III methyltransferase: cbiH.
Step 5: Precorrin 4 <=> Precorrin 5. S-Adenosyl-L-methionine + Precorrin 4 <=> S-Adenosyl-L-homocysteine + Precorrin 5 (R05181, EC 2.1.1.133). Catalysed by precorrin-4/cobalt-precorrin-4 C11-methyltransferase: cbiF.
Step 6: Precorrin 5 <=> Precorrin 6X. Reaction R05219. No gene is listed for this step.
Step 7: Precorrin 6X <=> Precorrin 6Y. Precorrin 6Y + NADP+ <=> Precorrin 6X + NADPH + H+ (R05150, EC 1.3.1.54). Catalysed by precorrin-6A/cobalt-precorrin-6A reductase: cobK.
Step 8: Precorrin 6Y <=> Precorrin 8X. Reaction R05149. No gene is listed for this step.
Step 9: Precorrin 8X <=> Hydrogenobyrinate (R05177, EC 5.4.99.61). Catalysed by precorrin-8X/cobalt-precorrin-8 methylmutase: cobH.
Step 10: Hydrogenobyrinate <=> Hydrogenobyrinate a,c diamide. Hydrogenobyrinate + 2 L-Glutamine + 2 ATP + 2 H2O <=> Hydrogenobyrinate a,c diamide + 2 Orthophosphate + 2 L-Glutamate + 2 ADP (R05224, EC 6.3.5.9). Catalysed by cobyrinic acid a,c-diamide synthase: cobB_2.
Step 11: Hydrogenobyrinate a,c diamide <=> Cob(II)yrinate a,c diamide. Reaction R05227. No gene is listed for this step.

Reaction sequence 39:
Step 1: L-Aspartate <=> Iminoaspartate. L-Aspartate + NAD+ <=> Iminoaspartate + NADH + H+ (R07410, EC 1.4.1.21). Catalysed by aspartate dehydrogenase: nadX (MMJJ_02380). Alternatively: L-Aspartate + NADP+ <=> Iminoaspartate + NADPH + H+ (R07407, EC 1.4.1.21). Catalysed by aspartate dehydrogenase: nadX.
Step 2: Iminoaspartate <=> Quinolinate. Quinolinate + 2 H2O + Orthophosphate <=> Iminoaspartate + Glycerone phosphate (R04292, EC 2.5.1.72). Catalysed by quinolinate synthase: nadA (MMJJ_16030).
Step 3: Quinolinate <=> Nicotinate D-ribonucleotide. Nicotinate D-ribonucleotide + Diphosphate + CO2 <=> Quinolinate + 5-Phospho-alpha-D-ribose 1-diphosphate (R03348, EC 2.4.2.19). Catalysed by nicotinate-nucleotide pyrophosphorylase (carboxylating): nadC (MMJJ_01160).
Step 4: Nicotinate D-ribonucleotide <=> Deamino-NAD+. ATP + Nicotinate D-ribonucleotide <=> Diphosphate + Deamino-NAD+ (R03005, EC 2.7.7.1). Catalysed by nicotinamide-nucleotide adenylyltransferase: MMJJ_12580.
Step 5: Deamino-NAD+ <=> NAD+. ATP + Deamino-NAD+ + Ammonia <=> AMP + Diphosphate + NAD+ (R00189, EC 6.3.1.5). Catalysed by NAD+ synthase: nadE (MMJJ_14900).

Reaction sequence 40 (genes listed for only part of it):
Step 1: Phosphoenolpyruvate + D-Erythrose 4-phosphate <=> 2-Dehydro-3-deoxy-D-arabino-heptonate 7-phosphate. Reaction R01826. No gene is listed for this step.
Step 2: 2-Dehydro-3-deoxy-D-arabino-heptonate 7-phosphate <=> 3-Dehydroquinate. Reaction R03083. No gene is listed for this step.
Step 3: 3-Dehydroquinate <=> 3-Dehydroshikimate. 3-Dehydroquinate <=> 3-Dehydroshikimate + H2O (R03084, EC 4.2.1.10). Catalysed by 3-dehydroquinate dehydratase I: aroD (MMJJ_14450).
Step 4: 3-Dehydroshikimate <=> Shikimate. Shikimate + NADP+ <=> 3-Dehydroshikimate + NADPH + H+ (R02413, EC 1.1.1.25). Catalysed by shikimate dehydrogenase: aroE (MMJJ_00550).
Step 5: Shikimate <=> Shikimate 3-phosphate. ATP + Shikimate <=> ADP + Shikimate 3-phosphate (R02412, EC 2.7.1.71). Catalysed by shikimate kinase: MMJJ_07380.
Step 6: Shikimate 3-phosphate <=> 5-O-(1-Carboxyvinyl)-3-phosphoshikimate. Phosphoenolpyruvate + Shikimate 3-phosphate <=> Orthophosphate + 5-O-(1-Carboxyvinyl)-3-phosphoshikimate (R03460, EC 2.5.1.19). Catalysed by 3-phosphoshikimate 1-carboxyvinyltransferase: aroA (MMJJ_16400).
Step 7: 5-O-(1-Carboxyvinyl)-3-phosphoshikimate <=> Chorismate. 5-O-(1-Carboxyvinyl)-3-phosphoshikimate <=> Chorismate + Orthophosphate (R01714, EC 4.2.3.5). Catalysed by chorismate synthase: aroC (MMJJ_15060).

Reaction sequence 41 (genes listed for only part of it):
Step 1: UDP <=> dUDP. Reaction R02018. No gene is listed for this step.
Step 2: dUDP <=> dUTP. ATP + dUDP <=> ADP + dUTP (R02331, EC 2.7.4.6). Catalysed by nucleoside-diphosphate kinase: ndk.
Step 3: dUTP <=> dUMP. dUTP + H2O <=> dUMP + Diphosphate (R02100, EC 3.6.1.23). Catalysed by dUTP diphosphatase: MMJJ_17740.
Step 4: dUMP <=> dTMP. dUMP + 5,10-Methylenetetrahydrofolate <=> Dihydrofolate + dTMP (R02101, EC 2.1.1.45). Catalysed by thymidylate synthase: thyA1 (MMJJ_14600).
Step 5: dTMP <=> dTDP. ATP + dTMP <=> ADP + dTDP (R02094, EC 2.7.4.9). Catalysed by dTMP kinase: tmk (MMJJ_18180).
Step 6: dTDP <=> dTTP. ATP + dTDP <=> ADP + dTTP (R02093, EC 2.7.4.6). Catalysed by nucleoside-diphosphate kinase: ndk.

Reaction sequence 42 (genes listed for only part of it):
Step 1: GTP <=> 2,5-Diamino-6-(5-phospho-D-ribosylamino)pyrimidin-4(3H)-one. Reaction R00425. No gene is listed for this step.
Step 2: 2,5-Diamino-6-(5-phospho-D-ribosylamino)pyrimidin-4(3H)-one => 2,5-Diamino-6-(5-phospho-D-ribitylamino)pyrimidin-4(3H)-one. 2,5-Diamino-6-(5-phospho-D-ribosylamino)pyrimidin-4(3H)-one + NADH + H+ <=> 2,5-Diamino-6-(5-phospho-D-ribitylamino)pyrimidin-4(3H)-one + NAD+ (R09375, EC 1.1.1.302). Catalysed by 2,5-diamino-6-(ribosylamino)-4(3H)-pyrimidinone 5'-phosphate reductase: ribD2 (MMJJ_14910). Alternatively: 2,5-Diamino-6-(5-phospho-D-ribosylamino)pyrimidin-4(3H)-one + NADPH + H+ <=> 2,5-Diamino-6-(5-phospho-D-ribitylamino)pyrimidin-4(3H)-one + NADP+ (R09376, EC 1.1.1.302). Catalysed by 2,5-diamino-6-(ribosylamino)-4(3H)-pyrimidinone 5'-phosphate reductase: ribD2.
Step 3: 2,5-Diamino-6-(5-phospho-D-ribitylamino)pyrimidin-4(3H)-one <=> 5-Amino-6-(5'-phospho-D-ribitylamino)uracil. Reaction R09377. No gene is listed for this step.
Step 4: 5-Amino-6-(5'-phospho-D-ribitylamino)uracil <=> 5-Amino-6-(1-D-ribitylamino)uracil. Reaction R07280. No gene is listed for this step.
Step 5: New starting compound: D-Ribulose 5-phosphate <=> L-3,4-Dihydroxybutan-2-one 4-phosphate. D-Ribulose 5-phosphate <=> L-3,4-Dihydroxybutan-2-one 4-phosphate + Formate (R07281, EC 4.1.99.12). Catalysed by 3,4-dihydroxy 2-butanone 4-phosphate synthase: ribBA (MMJJ_09020).
Step 6: 5-Amino-6-(1-D-ribitylamino)uracil + L-3,4-Dihydroxybutan-2-one 4-phosphate <=> 6,7-Dimethyl-8-(D-ribityl)lumazine. 5-Amino-6-(1-D-ribitylamino)uracil + L-3,4-Dihydroxybutan-2-one 4-phosphate <=> 6,7-Dimethyl-8-(D-ribityl)lumazine + 2 H2O + Orthophosphate (R04457, EC 2.5.1.78). Catalysed by 6,7-dimethyl-8-ribityllumazine synthase: ribH (MMJJ_10460).
Step 7: 6,7-Dimethyl-8-(D-ribityl)lumazine <=> Riboflavin. 2 6,7-Dimethyl-8-(D-ribityl)lumazine <=> Riboflavin + 5-Amino-6-(1-D-ribitylamino)uracil (R00066, EC 2.5.1.9). Catalysed by riboflavin synthase: MMJJ_09040.
Step 8: Riboflavin <=> FMN. Reaction R00549. No gene is listed for this step.
Step 9: FMN <=> FAD. ATP + FMN <=> Diphosphate + FAD (R00161, EC 2.7.7.2). Catalysed by FAD synthetase: hldE_1 (MMJJ_00480).

Reaction sequence 43 (genes listed for only part of it):
Step 1: D-Glyceraldehyde 3-phosphate <=> (5-Formylfuran-3-yl)methyl phosphate. (5-Formylfuran-3-yl)methyl phosphate + Orthophosphate + 2 H2O <=> 2 D-Glyceraldehyde 3-phosphate (R10935, EC 4.2.3.153). Catalysed by (5-formylfuran-3-yl)methyl phosphate synthase: MMJJ_02690.
Step 2: (5-Formylfuran-3-yl)methyl phosphate <=> [5-(Aminomethyl)furan-3-yl]methyl phosphate. Reaction R11038. No gene is listed for this step.
Step 3: [5-(Aminomethyl)furan-3-yl]methyl phosphate <=> [5-(Aminomethyl)furan-3-yl]methyl diphosphate. [5-(Aminomethyl)furan-3-yl]methyl phosphate + ATP <=> [5-(Aminomethyl)furan-3-yl]methyl diphosphate + ADP (R11039, EC 2.7.4.31). Catalysed by 5-(aminomethyl)-3-furanmethanol phosphate kinase: MMJJ_14400.
Step 4: New starting compound: L-Tyrosine <=> Tyramine. L-Tyrosine <=> Tyramine + CO2 (R00736, EC 4.1.1.25). Catalysed by tyrosine decarboxylase / aspartate 1-decarboxylase: ddc (MMJJ_09550).
Step 5: Tyramine <=> gamma-Glutamyltyramine. ATP + Tyramine + L-Glutamate <=> ADP + Orthophosphate + gamma-Glutamyltyramine (R10902, EC 6.3.4.24). Catalysed by tyramine---L-glutamate ligase: MMJJ_04200.
Step 6: [5-(Aminomethyl)furan-3-yl]methyl diphosphate + gamma-Glutamyltyramine <=> (4-{4-[2-(gamma-L-Glutamylamino)ethyl]phenoxymethyl}furan-2-yl)methanamine. [5-(Aminomethyl)furan-3-yl]methyl diphosphate + gamma-Glutamyltyramine <=> (4-{4-[2-(gamma-L-Glutamylamino)ethyl]phenoxymethyl}furan-2-yl)methanamine + Diphosphate (R11040, EC 2.5.1.131). Catalysed by (4-(4-[2-(gamma-L-glutamylamino)ethyl]phenoxymethyl)furan-2-yl)methanamine synthase: MMJJ_10220.

Reaction sequence 44 (genes listed for only part of it):
Step 1: IMP <=> Xanthosine 5'-phosphate. IMP + NAD+ + H2O <=> Xanthosine 5'-phosphate + NADH + H+ (R01130, EC 1.1.1.205). Catalysed by IMP dehydrogenase: guaB_3 (MMJJ_09530).
Step 2: Xanthosine 5'-phosphate <=> GMP. ATP + Xanthosine 5'-phosphate + Ammonia <=> AMP + Diphosphate + GMP (R01230, EC 6.3.5.2). Catalysed by GMP synthase (glutamine-hydrolysing): guaA_1 (MMJJ_00980), guaA_2 (MMJJ_13940). Alternatively: ATP + Xanthosine 5'-phosphate + L-Glutamine + H2O <=> AMP + Diphosphate + GMP + L-Glutamate (R01231, EC 6.3.5.2). Catalysed by GMP synthase (glutamine-hydrolysing): guaA_1, guaA_2.
Step 3: GMP <=> GDP. Reaction R00332. No gene is listed for this step.
Step 4: GDP <=> GTP. ATP + GDP <=> ADP + GTP (R00330, EC 2.7.4.6). Catalysed by nucleoside-diphosphate kinase: ndk.

Reaction sequence 45 (genes listed for only part of it):
Step 1: ADP <=> dADP. Reaction R02017. No gene is listed for this step.
Step 2: dADP <=> dATP. ATP + dADP <=> ADP + dATP (R01137, EC 2.7.4.6). Catalysed by nucleoside-diphosphate kinase: ndk.
Step 3: New starting compound: GDP <=> dGDP. Reaction R02019. No gene is listed for this step.
Step 4: dGDP <=> dGTP. ATP + dGDP <=> ADP + dGTP (R01857, EC 2.7.4.6). Catalysed by nucleoside-diphosphate kinase: ndk.
Step 5: New starting compound: CDP <=> dCDP. Reaction R02024. No gene is listed for this step.
Step 6: dCDP <=> dCTP. ATP + dCDP <=> ADP + dCTP (R02326, EC 2.7.4.6). Catalysed by nucleoside-diphosphate kinase: ndk.
Step 7: New starting compound: UDP <=> dUDP. Reaction R02018. No gene is listed for this step.
Step 8: dUDP <=> dUTP. Reaction R02331 (ndk), as in step 2 of reaction sequence 41.

Reaction sequence 46 (genes listed for only part of it):
Step 1: Sedoheptulose 7-phosphate <=> D-glycero-beta-D-manno-Heptose 7-phosphate (R05645, EC 5.3.1.28). Catalysed by D-sedoheptulose 7-phosphate isomerase: gmhA1 (MMJJ_17700).
Step 2: D-glycero-beta-D-manno-Heptose 7-phosphate <=> D-glycero-beta-D-manno-Heptose 1,7-bisphosphate. Reaction R05646. No gene is listed for this step.
Step 3: D-glycero-beta-D-manno-Heptose 1,7-bisphosphate <=> D-glycero-beta-D-manno-Heptose 1-phosphate. D-glycero-beta-D-manno-Heptose 1,7-bisphosphate + H2O <=> D-glycero-beta-D-manno-Heptose 1-phosphate + Orthophosphate (R05647, EC 3.1.3.82). Catalysed by D-glycero-D-manno-heptose 1,7-bisphosphate phosphatase: gmhB (MMJJ_17670).
Step 4: D-glycero-beta-D-manno-Heptose 1-phosphate <=> ADP-D-glycero-beta-D-manno-heptose. ATP + D-glycero-beta-D-manno-Heptose 1-phosphate <=> Diphosphate + ADP-D-glycero-beta-D-manno-heptose (R05644, EC 2.7.7.70). Catalysed by D-glycero-beta-D-manno-heptose 1-phosphate adenylyltransferase: hldE_3 (MMJJ_17690).
Step 5: ADP-D-glycero-beta-D-manno-heptose <=> ADP-L-glycero-beta-D-manno-heptose (R05176, EC 5.1.3.20). Catalysed by ADP-L-glycero-D-manno-heptose 6-epimerase: hldD (MMJJ_17640).

Reaction sequence 47:
Step 1: Chorismate <=> Prephenate (R01715, EC 5.4.99.5). Catalysed by chorismate mutase: MMJJ_04070.
Step 2: Prephenate <=> Phenylpyruvate. Prephenate <=> Phenylpyruvate + H2O + CO2 (R01373, EC 4.2.1.51). Catalysed by prephenate dehydratase: pheA (MMJJ_13100).
Step 3: Phenylpyruvate <=> L-Phenylalanine. L-Phenylalanine + 2-Oxoglutarate <=> Phenylpyruvate + L-Glutamate (R00694, EC 2.6.1.1, 2.6.1.9). Catalysed by aspartate aminotransferase: MMJJ_17770; histidinol-phosphate aminotransferase: hisC.

Reaction sequence 48:
Step 1: Chorismate <=> Prephenate. Reaction R01715 (MMJJ_04070), as in step 1 of reaction sequence 47.
Step 2: Prephenate <=> 3-(4-Hydroxyphenyl)pyruvate. Prephenate + NAD+ <=> 3-(4-Hydroxyphenyl)pyruvate + CO2 + NADH + H+ (R01728, EC 1.3.1.12). Catalysed by prephenate dehydrogenase: tyrA (MMJJ_13240).
Step 3: 3-(4-Hydroxyphenyl)pyruvate <=> L-Tyrosine. L-Tyrosine + 2-Oxoglutarate <=> 3-(4-Hydroxyphenyl)pyruvate + L-Glutamate (R00734, EC 2.6.1.1, 2.6.1.9). Catalysed by aspartate aminotransferase: MMJJ_17770; histidinol-phosphate aminotransferase: hisC.

Reaction sequence 49 (genes listed for only part of it):
Step 1: Sirohydrochlorin <=> Nickel-sirohydrochlorin. Sirohydrochlorin + Nickel(2+) <=> Nickel-sirohydrochlorin + 2 H+ (R11626, EC 4.99.1.11). Catalysed by sirohydrochlorin cobalto/nickelchelatase: cbiX.
Step 2: Nickel-sirohydrochlorin <=> Nickel-sirohydrochlorin a,c-diamide. Reaction R11627. No gene is listed for this step.
Step 3: Nickel-sirohydrochlorin a,c-diamide <=> 15,17(3)-Seco-F430-17(3)-acid. ATP + Nickel-sirohydrochlorin a,c-diamide + 3 Reduced acceptor + H2O <=> ADP + Orthophosphate + 15,17(3)-Seco-F430-17(3)-acid + 3 Acceptor (R11628, EC 6.3.3.7). Catalysed by Ni-sirohydrochlorin a,c-diamide reductive cyclase subunit CfbD: MMJJ_06040.
Step 4: 15,17(3)-Seco-F430-17(3)-acid <=> Coenzyme F430. 15,17(3)-Seco-F430-17(3)-acid + ATP <=> Coenzyme F430 + ADP + Orthophosphate (R11629, EC 6.4.1.9). Catalysed by coenzyme F430 synthetase: MMJJ_09110.

Reaction sequence 50 (genes listed for only part of it):
Step 1: D-Fructose 6-phosphate <=> D-Glucosamine 6-phosphate. Reaction R00768 (glmS), as in step 1 of reaction sequence 25.
Step 2: D-Glucosamine 6-phosphate <=> D-Galactosamine 6-phosphate. Reaction R12220. No gene is listed for this step.
Step 3: D-Galactosamine 6-phosphate <=> alpha-D-Galactosamine 1-phosphate. Reaction R12221. No gene is listed for this step.
Step 4: alpha-D-Galactosamine 1-phosphate <=> N-Acetyl-alpha-D-galactosamine 1-phosphate. Acetyl-CoA + alpha-D-Galactosamine 1-phosphate <=> CoA + N-Acetyl-alpha-D-galactosamine 1-phosphate (R12242, EC 2.3.1.276). Catalysed by UDP-N-acetylglucosamine diphosphorylase / glucose-1-phosphate thymidylyltransferase / UDP-N-acetylgalactosamine diphosphorylase / glucosamine-1-phosphate N-acetyltransferase / galactosamine-1-phosphate N-acetyltransferase: glmU.
Step 5: N-Acetyl-alpha-D-galactosamine 1-phosphate <=> UDP-N-acetyl-D-galactosamine. UTP + N-Acetyl-alpha-D-galactosamine 1-phosphate <=> Diphosphate + UDP-N-acetyl-D-galactosamine (R10183, EC 2.7.7.83). Catalysed by UDP-N-acetylglucosamine diphosphorylase / glucose-1-phosphate thymidylyltransferase / UDP-N-acetylgalactosamine diphosphorylase / glucosamine-1-phosphate N-acetyltransferase / galactosamine-1-phosphate N-acetyltransferase: glmU.

Reaction sequence 51 (genes listed for only part of it):
Step 1: 3-Phospho-D-glycerate <=> 3-Phosphonooxypyruvate. 3-Phospho-D-glycerate + NAD+ <=> 3-Phosphonooxypyruvate + NADH + H+ (R01513, EC 1.1.1.95). Catalysed by D-3-phosphoglycerate dehydrogenase / 2-oxoglutarate reductase: serA (MMJJ_12480).
Step 2: 3-Phosphonooxypyruvate <=> O-Phospho-L-serine. Reaction R04173. No gene is listed for this step.
Step 3: O-Phospho-L-serine <=> L-Serine. O-Phospho-L-serine + H2O <=> L-Serine + Orthophosphate (R00582, EC 3.1.3.3). Catalysed by phosphoserine phosphatase: serB (MMJJ_04440).

Reaction sequence 52 (genes listed for only part of it):
Step 1: L-Methionine <=> S-Adenosyl-L-methionine. Orthophosphate + Diphosphate + S-Adenosyl-L-methionine <=> ATP + L-Methionine + H2O (R00177, EC 2.5.1.6). Catalysed by S-adenosylmethionine synthetase: MMJJ_11970.
Step 2: S-Adenosyl-L-methionine <=> S-Adenosyl-L-homocysteine. S-Adenosyl-L-methionine + DNA cytosine <=> S-Adenosyl-L-homocysteine + 5-Methylcytosine in DNA (R04858, EC 2.1.1.37). Catalysed by DNA (cytosine-5)-methyltransferase 1: haeIIIM (MMJJ_10890).
Step 3: S-Adenosyl-L-homocysteine <=> L-Homocysteine. Reaction R00192. No gene is listed for this step.
Step 4: L-Serine + L-Homocysteine <=> L-Cystathionine. Reaction R01290. No gene is listed for this step.

Reaction sequence 53 (genes listed for only part of it):
Step 1: Sedoheptulose 7-phosphate <=> D-glycero-alpha-D-manno-Heptose 7-phosphate (R09769, EC 5.3.1.28). Catalysed by D-sedoheptulose 7-phosphate isomerase: gmhA1.
Step 2: D-glycero-alpha-D-manno-Heptose 7-phosphate <=> D-glycero-alpha-D-manno-Heptose 1,7-bisphosphate. Reaction R09770. No gene is listed for this step.
Step 3: D-glycero-alpha-D-manno-Heptose 1,7-bisphosphate <=> D-glycero-alpha-D-manno-Heptose 1-phosphate. D-glycero-alpha-D-manno-Heptose 1,7-bisphosphate + H2O <=> D-glycero-alpha-D-manno-Heptose 1-phosphate + Orthophosphate (R09771, EC 3.1.3.83). Catalysed by D-glycero-D-manno-heptose 1,7-bisphosphate phosphatase: gmhB.
Step 4: D-glycero-alpha-D-manno-Heptose 1-phosphate <=> GDP-D-glycero-alpha-D-manno-heptose. Reaction R09772. No gene is listed for this step.

Further reactions:
  3-Oxohexanoyl-CoA <=> Butanoyl-CoA + Acetyl-CoA. Acetyl-CoA + Butanoyl-CoA <=> CoA + 3-Oxohexanoyl-CoA (R01177, EC 2.3.1.9). Catalysed by acetyl-CoA C-acetyltransferase: MMJJ_16330.
  2-Hydroxymuconate <=> gamma-Oxalocrotonate (R03966, EC 5.3.2.6). Catalysed by 4-oxalocrotonate tautomerase: MMJJ_00790.
  2-Hydroxy-5-methyl-cis,cis-muconate <=> 2-Oxo-5-methyl-cis-muconate (R05389, EC 5.3.2.6). Catalysed by 4-oxalocrotonate tautomerase: MMJJ_00790.
  Dolichyl phosphate <=> N-Acetyl-D-glucosaminyldiphosphodolichol. UDP-N-acetyl-alpha-D-glucosamine + Dolichyl phosphate <=> UMP + N-Acetyl-D-glucosaminyldiphosphodolichol (R05969, EC 2.7.8.15). Catalysed by UDP-N-acetylglucosamine--dolichyl-phosphate N-acetylglucosaminephosphotransferase: tagO (MMJJ_14160).
  Pyruvate <=> Phosphoenolpyruvate. ATP + Pyruvate + H2O <=> AMP + Phosphoenolpyruvate + Orthophosphate (R00199, EC 2.7.9.2). Catalysed by pyruvate, water dikinase: ppsA (MMJJ_17510).
  D-Fructose 1,6-bisphosphate <=> D-Fructose 6-phosphate. D-Fructose 1,6-bisphosphate + H2O <=> D-Fructose 6-phosphate + Orthophosphate (R00762, EC 3.1.3.11). Catalysed by fructose 1,6-bisphosphate aldolase/phosphatase: MMJJ_07410.
  7,8-Dihydroneopterin <=> 6-(Hydroxymethyl)-7,8-dihydropterin. 7,8-Dihydroneopterin <=> Glycolaldehyde + 6-(Hydroxymethyl)-7,8-dihydropterin (R03504, EC 4.1.2.25). Catalysed by dihydroneopterin aldolase: MMJJ_08170.
  6-(Hydroxymethyl)-7,8-dihydropterin <=> 6-Hydroxymethyl-7,8-dihydropterin diphosphate. ATP + 6-(Hydroxymethyl)-7,8-dihydropterin <=> AMP + 6-Hydroxymethyl-7,8-dihydropterin diphosphate (R03503, EC 2.7.6.3). Catalysed by 2-amino-4-hydroxy-6-hydroxymethyldihydropteridine diphosphokinase: MMJJ_04060.
  S-Methyl-5-thio-D-ribose 1-phosphate <=> S-Methyl-5-thio-D-ribulose 1-phosphate (R04420, EC 5.3.1.23). Catalysed by methylthioribose-1-phosphate isomerase: mtnA (MMJJ_12190).
  L-2-Aminoadipate <=> 2-Oxoadipate. L-2-Aminoadipate + 2-Oxoglutarate <=> 2-Oxoadipate + L-Glutamate (R01939, EC 2.6.1.39). Catalysed by 2-aminoadipate transaminase: lysN (MMJJ_09980).
  Hydroxypyruvate <=> D-Glycerate. D-Glycerate + NAD+ <=> Hydroxypyruvate + NADH + H+ (R01388, EC 1.1.1.29). Catalysed by glycerate dehydrogenase: MMJJ_01230.
  alpha-D-Glucose 6-phosphate <=> beta-D-Glucose 6-phosphate (R02739, EC 5.3.1.9). Catalysed by glucose-6-phosphate isomerase: pgi.
  Glyoxylate + L-Glutamate <=> 2-Oxoglutarate + Glycine. Glycine + 2-Oxoglutarate <=> Glyoxylate + L-Glutamate (R00372, EC 2.6.1.-). Catalysed by 2-aminoadipate transaminase: lysN.
  Glyoxylate <=> Glycine. L-Alanine + Glyoxylate <=> Pyruvate + Glycine (R00369, EC 2.6.1.-). Catalysed by 2-aminoadipate transaminase: lysN.
  Glycine <=> Ammonia. Glycine + Tetrahydrofolate + NAD+ <=> 5,10-Methylenetetrahydrofolate + Ammonia + CO2 + NADH + H+ (R01221, EC 1.4.1.27). Catalysed by dihydrolipoyl dehydrogenase: merA.
  AMP <=> D-Ribose 1,5-bisphosphate. AMP + Orthophosphate <=> Adenine + D-Ribose 1,5-bisphosphate (R10836, EC 2.4.2.57). Catalysed by AMP phosphorylase: pdp (MMJJ_07310).
  CMP <=> D-Ribose 1,5-bisphosphate. CMP + Orthophosphate <=> Cytosine + D-Ribose 1,5-bisphosphate (R10837, EC 2.4.2.57). Catalysed by AMP phosphorylase: pdp.
  UMP <=> D-Ribose 1,5-bisphosphate. UMP + Orthophosphate <=> Uracil + D-Ribose 1,5-bisphosphate (R10838, EC 2.4.2.57). Catalysed by AMP phosphorylase: pdp.
  D-Ribulose 1-phosphate <=> Glycerone phosphate. D-Ribulose 1-phosphate <=> Glycerone phosphate + Glycolaldehyde (R12696, EC 4.1.2.17). Catalysed by L-fuculose-phosphate aldolase: fucA (MMJJ_16580).
  Adenylyl-[sulfur-carrier protein] <=> Thiocarboxy-[sulfur-carrier protein]. [Enzyme]-S-sulfanylcysteine + Adenylyl-[sulfur-carrier protein] + Reduced acceptor <=> AMP + Thiocarboxy-[sulfur-carrier protein] + [Enzyme]-cysteine + Acceptor (R07461, EC 2.8.1.4). Catalysed by tRNA uracil 4-sulfurtransferase: thiI (MMJJ_14850).
  4-Hydroxy-3-polyprenylbenzoate <=> 2-Polyprenylphenol. 2-Polyprenylphenol + CO2 <=> 4-Hydroxy-3-polyprenylbenzoate (R04985, EC 4.1.1.98). Catalysed by flavin prenyltransferase: MMJJ_12840.
  UDP-glucose <=> UDP-glucuronate. UDP-glucose + H2O + 2 NAD+ <=> UDP-glucuronate + 2 NADH + 2 H+ (R00286, EC 1.1.1.22). Catalysed by UDPglucose 6-dehydrogenase: ywqF (MMJJ_17560).
  L-Homocysteine <=> L-Methionine. 5-Methyltetrahydropteroyltri-L-glutamate + L-Homocysteine <=> Tetrahydropteroyltri-L-glutamate + L-Methionine (R04405, EC 2.1.1.14). Catalysed by 5-methyltetrahydropteroyltriglutamate--homocysteine methyltransferase: metE (MMJJ_06360).
  Adenosyl cobyrinate a,c diamide <=> Adenosyl cobyrinate hexaamide. Adenosyl cobyrinate a,c diamide + 4 L-Glutamine + 4 ATP + 4 H2O <=> Adenosyl cobyrinate hexaamide + 4 L-Glutamate + 4 Orthophosphate + 4 ADP (R05225, EC 6.3.5.10). Catalysed by adenosylcobyric acid synthase: cobQ (MMJJ_16300).
  Adenosyl cobyrinate hexaamide <=> Adenosyl cobinamide. ATP + Adenosyl cobyrinate hexaamide + (R)-1-Aminopropan-2-ol <=> ADP + Orthophosphate + Adenosyl cobinamide (R07302, EC 6.3.1.10). Catalysed by adenosylcobinamide-phosphate synthase: MMJJ_00400.
  Adenosyl cobyrinate hexaamide <=> Adenosyl cobinamide phosphate. Adenosyl cobyrinate hexaamide + D-1-Aminopropan-2-ol O-phosphate + ATP <=> Adenosyl cobinamide phosphate + ADP + Orthophosphate (R06529, EC 6.3.1.10). Catalysed by adenosylcobinamide-phosphate synthase: MMJJ_00400.
  Adenosyl cobinamide phosphate <=> Adenosine-GDP-cobinamide. Adenosyl cobinamide phosphate + GTP <=> Adenosine-GDP-cobinamide + Diphosphate (R05222, EC 2.7.7.62). Catalysed by adenosylcobinamide-phosphate guanylyltransferase: MMJJ_00760.
  Adenosine-GDP-cobinamide + alpha-Ribazole <=> Cobamide coenzyme. Cobamide coenzyme + GMP <=> Adenosine-GDP-cobinamide + alpha-Ribazole (R05223, EC 2.7.8.26). Catalysed by adenosylcobinamide-GDP ribazoletransferase: cobS (MMJJ_00530).
  Phenylacetic acid <=> Phenylacetyl-CoA. ATP + Phenylacetic acid + CoA <=> AMP + Diphosphate + Phenylacetyl-CoA (R02539, EC 6.2.1.30). Catalysed by phenylacetate-CoA ligase: paaK_1 (MMJJ_02620), paaK_2 (MMJJ_07440), paaK_3 (MMJJ_09240).
  L-Formylkynurenine <=> L-Kynurenine. L-Formylkynurenine + H2O <=> Formate + L-Kynurenine (R01959, EC 3.5.1.9). Catalysed by arylformamidase: kynB (MMJJ_09580).
  L-Leucine <=> 4-Methyl-2-oxopentanoate. L-Leucine + 2-Oxoglutarate <=> 4-Methyl-2-oxopentanoate + L-Glutamate (R01090, EC 2.6.1.42). Catalysed by branched-chain amino acid aminotransferase: ilvE.
  D-Mannose 6-phosphate <=> D-Mannose 1-phosphate (R01818, EC 5.4.2.8). Catalysed by phosphomannomutase: algC (MMJJ_14670).
  Oxaloacetate <=> L-Aspartate. L-Aspartate + 2-Oxoglutarate <=> Oxaloacetate + L-Glutamate (R00355, EC 2.6.1.1). Catalysed by aspartate aminotransferase: MMJJ_17770.
  Indoleglycerol phosphate <=> Indole. Indoleglycerol phosphate <=> Indole + D-Glyceraldehyde 3-phosphate (R02340, EC 4.2.1.20). Catalysed by tryptophan synthase alpha chain: trpA; tryptophan synthase beta chain: trpB.
  Nitrogen <=> Ammonia. 16 ATP + Nitrogen + 8 Reduced ferredoxin + 8 H+ + 16 H2O <=> 16 Orthophosphate + 16 ADP + 8 Oxidized ferredoxin + 2 Ammonia + Hydrogen (R05185, EC 1.18.6.1). Catalysed by nitrogenase molybdenum-iron protein alpha chain: vnfD (MMJJ_01390); nitrogenase iron protein NifH: nifH1_1 (MMJJ_01420), nifH1_2 (MMJJ_09380); nitrogenase molybdenum-iron protein beta chain: nifK_2 (MMJJ_01380).
  7,8-Dihydroneopterin 3'-triphosphate <=> 6-Carboxy-5,6,7,8-tetrahydropterin. 7,8-Dihydroneopterin 3'-triphosphate + H2O <=> 6-Carboxy-5,6,7,8-tetrahydropterin + Acetaldehyde + Triphosphate (R09959, EC 4.1.2.50). Catalysed by 6-pyruvoyltetrahydropterin/6-carboxytetrahydropterin synthase: queD (MMJJ_15950).
  6-Carboxy-5,6,7,8-tetrahydropterin <=> 7-Carboxy-7-carbaguanine. 6-Carboxy-5,6,7,8-tetrahydropterin <=> 7-Carboxy-7-carbaguanine + Ammonia (R10002, EC 4.3.99.3). Catalysed by 7-carboxy-7-deazaguanine synthase: queE_1 (MMJJ_10170).
  7-Carboxy-7-carbaguanine <=> 7-Cyano-7-carbaguanine. 2 ATP + Ammonia + 7-Carboxy-7-carbaguanine <=> 2 AMP + 2 Diphosphate + 7-Cyano-7-carbaguanine (R09978, EC 6.3.4.20). Catalysed by 7-cyano-7-deazaguanine synthase: queC (MMJJ_08350).
  D-Glucose 1-phosphate <=> UDP-glucose. UTP + D-Glucose 1-phosphate <=> Diphosphate + UDP-glucose (R00289, EC 2.7.7.9). Catalysed by UTP--glucose-1-phosphate uridylyltransferase: gtaB (MMJJ_17540).
  Tetrahydrofolate + Acetyl-CoA <=> CO + 5-Methyltetrahydrofolate. Tetrahydrofolate + Acetyl-CoA <=> 5-Methyltetrahydrofolate + CoA + CO (R10243, EC 2.1.1.258, 2.3.1.169). Catalysed by acetyl-CoA decarbonylase/synthase, CODH/ACS complex subunit delta: acsD; acetyl-CoA decarbonylase/synthase, CODH/ACS complex subunit gamma: acsC.
  IMP <=> Inosine. IMP + H2O <=> Inosine + Orthophosphate (R01126, EC 3.1.3.5). Catalysed by 5'/3'-nucleotidase: surE (MMJJ_17990).
  AMP <=> Adenosine. AMP + H2O <=> Adenosine + Orthophosphate (R00183, EC 3.1.3.5). Catalysed by 5'/3'-nucleotidase: surE.
  ADP-glucose <=> Amylose. ADP-glucose + Amylose <=> ADP + Amylose (R02421, EC 2.4.1.21). Catalysed by starch synthase: glgA_2 (MMJJ_15490).
  Pimelate <=> Pimeloyl-CoA. ATP + Pimelate + CoA <=> AMP + Diphosphate + Pimeloyl-CoA (R03209, EC 6.2.1.14). Catalysed by 6-carboxyhexanoate--CoA ligase: bioW (MMJJ_12610).
  7,8-Dihydroneopterin 3'-triphosphate <=> 6-Pyruvoyltetrahydropterin. 7,8-Dihydroneopterin 3'-triphosphate <=> 6-Pyruvoyltetrahydropterin + Triphosphate (R04286, EC 4.2.3.12). Catalysed by 6-pyruvoyltetrahydropterin/6-carboxytetrahydropterin synthase: queD.
  Ammonia <=> L-Glutamine. ATP + L-Glutamate + Ammonia <=> ADP + Orthophosphate + L-Glutamine (R00253, EC 6.3.1.2). Catalysed by glutamine synthetase: glnA (MMJJ_16390).
  L-Aspartate <=> beta-Alanine. L-Aspartate <=> beta-Alanine + CO2 (R00489, EC 4.1.1.11). Catalysed by tyrosine decarboxylase / aspartate 1-decarboxylase: ddc.
  Dimethylamine <=> 2-(Methylthio)ethanesulfonate. Dimethylamine + Coenzyme M <=> 2-(Methylthio)ethanesulfonate + Methylamine (R09999, EC 2.1.1.247, 2.1.1.249). Catalysed by dimethylamine corrinoid protein: metH_1 (MMJJ_01670), metH_2 (MMJJ_16940), MMJJ_16950.
  8-Amino-7-(carboxyamino)nonanoate <=> Dethiobiotin. 8-Amino-7-(carboxyamino)nonanoate + ATP <=> Dethiobiotin + ADP + Orthophosphate (R12934, EC 6.3.3.3). Catalysed by dethiobiotin synthetase: bioD.
  D-Glucose 1-phosphate <=> dTDP-glucose. dTTP + D-Glucose 1-phosphate <=> Diphosphate + dTDP-glucose (R02328, EC 2.7.7.24). Catalysed by UDP-N-acetylglucosamine diphosphorylase / glucose-1-phosphate thymidylyltransferase / UDP-N-acetylgalactosamine diphosphorylase / glucosamine-1-phosphate N-acetyltransferase / galactosamine-1-phosphate N-acetyltransferase: glmU.
  3'-Phosphoadenylyl sulfate <=> Sulfite. Thioredoxin + 3'-Phosphoadenylyl sulfate <=> Thioredoxin disulfide + Sulfite + Adenosine 3',5'-bisphosphate (R02021, EC 1.8.4.8). Catalysed by phosphoadenosine phosphosulfate reductase: cysH_1 (MMJJ_00500).
  Dihydrolipoylprotein <=> Lipoylprotein. Dihydrolipoylprotein + NAD+ <=> Lipoylprotein + NADH + H+ (R03815, EC 1.8.1.4). Catalysed by dihydrolipoyl dehydrogenase: merA.
  UDP-alpha-D-galactose <=> UDP-glucose. UDP-glucose <=> UDP-alpha-D-galactose (R00291, EC 5.1.3.2). Catalysed by UDP-glucose 4-epimerase: MMJJ_17550.

The pathway described above: Metabolic pathways - Methanococcus maripaludis DSM 2067
KEGG pathway mmad01100
